Oscillatoria-nigro-viridis (paromita98/RECONSTRUCTION-OF-GENOME-SCALE-METABOLIC-MODEL): N-acetylneuraminate and N-acetylmannosamine degradation II
Organism: an organism or community that the file does not name
6 reactions and 1 gene.

- N-Acetyl-D-glucosamine <=> N-Acetyl-D-mannosamine in the cytosol. N-acetyl-D-glucosamine 2-epimerase (EC 5.1.3.8), encoded by NC_019729_1_5791451_5793331.
- Neu5Ac <=> Pyruvate + N-Acetyl-D-mannosamine in the cytosol. N-Acetylneuraminate pyruvate-lyase (N-acetyl-D-mannosamine-forming) (EC 4.1.3.3), no gene assigned.
- 5-acetamido-3,5-dideoxy-D-glycero-alpha-D-galacto-non-2-ulopyranosonate <=> Pyruvate + N-Acetyl-D-mannosamine in the cytosol. N-Acetylneuraminate pyruvate-lyase (N-acetyl-D-mannosamine-forming) (EC 4.1.3.3), no gene assigned.
- 5-acetamido-3,5-dideoxy-D-glycero-beta-D-galacto-non-2-ulopyranosonate <=> Pyruvate + N-Acetyl-D-mannosamine in the cytosol. N-Acetylneuraminate pyruvate-lyase (N-acetyl-D-mannosamine-forming) (EC 4.1.3.3), no gene assigned.
- N-Acetyl-beta-D-glucosamine <=> N-Acetyl-D-mannosamine in the cytosol. N-acetyl-D-glucosamine 2-epimerase (EC 5.1.3.8), encoded by NC_019729_1_5791451_5793331.
- N-Acyl-D-glucosamine <=> N-Acyl-D-mannosamine in the cytosol. N-Acyl-D-glucosamine 2-epimerase (EC 5.1.3.8), encoded by NC_019729_1_5791451_5793331.